Miscellaneous in Escherichia coli KTE104
Subsystem of AGORA2 Escherichia coli KTE104, a genome-scale metabolic model of Escherichia coli KTE104, version 2.01. It holds 16 reactions and 33 genes.

reaction | equation | compartment | EC | gene rule | PMID
AAPAT: ADP:alpha-D-aldose-1-phosphate adenylyltransferase | ADP + beta-L-Aldose 1-phosphate <=> ADP-aldose + phosphate | cytosol | - | WP_001090361.1 | -
AMDH: Amide hydrolase | Amide + H2O <=> R total + Ammonium | cytosol | - | WI5_RS03725 or WP_001298411.1 | -
CSDPGS: cyclic 2,3-diphosphoglycerate synthase | 2,3-bisphosphonato-D-glycerate(5-) + ATP + H+ <=> ADP + Cyclic 2,3-bisphospho-D-glycerate + phosphate | cytosol | - | WP_001219237.1 or WI5_RS10725 | -
GLYALDPP: D-Glyceraldehyde 3-phosphate phosphatase | L-arginine + Glyceraldehyde 3-phosphate <=> H+ + L-N2-(2-Carboxyethyl)arginine + phosphate | cytosol | - | WI5_RS08235 or WP_000357259.1 | -
H2CO3D: Carboxylic Acid Dissociation | CO2 + H2O <=> H+ + Bicarbonate | cytosol | 4.2.1.1 | WI5_RS17160 or WP_000651600.1 | -
HMR_9492: Peptidylproline Cis-Trans-Isomerase | Peptidylproline-(Omega=0) <=> Peptidylproline-(Omega=180) | cytosol | 5.2.1.8 | WP_000861334.1 | -
HMR_9520: S-Adenosyl-L-Methionine:tRNA Guanine N7-Methyltransferase; | tRNA-Containing-N7-Methylguanine + S-Adenosyl-L-homocysteine + H+ <=> tRNA-Guanine + S-Adenosyl-L-methionine | cytosol | 2.1.1.33 | WP_000635307.1 | -
HMR_9522: Aminoacyl-tRNA Aminoacylhydrolase | N-Substituted-Aminoacyl-tRNA + H2O => N-Substituted-Amino-Acid + tRNA | cytosol | 3.1.1.29 | WI5_RS05055 | -
OHNADOR: alcohol:NAD+ oxidoreductase | 2-Hydroxymethylnaphthalene + NAD+ <=> 2-Naphthaldehyde + H+ + NADH | cytosol | - | WI5_RS04145 or WP_001467879.1 or WI5_RS06180 or WP_000645188.1 or WP_001058802.1 or WP_000234743.1 or WP_000737365.1 or WI5_RS02025 or WP_001519241.1 or WI5_RS19155 or WI5_RS22100 or WI5_RS18265 or WI5_RS04360 or WP_001288714.1 | -
OHOR: alcohol:NAD+ oxidoreductase | 1-Hydroxymethylnaphthalene + NAD+ <=> 1-Naphthaldehyde + H+ + NADH | cytosol | - | WP_000234743.1 or WP_000645188.1 or WP_001058802.1 or WI5_RS06180 or WI5_RS04145 or WP_001467879.1 or WP_001288714.1 or WI5_RS22100 or WI5_RS04360 or WI5_RS18265 or WI5_RS02025 or WP_001519241.1 or WI5_RS19155 or WP_000737365.1 | -
OPMEPH: Orthophosphoric-monoester phosphohydrolase (alkaline optimum) | H2O + Phosphate monoester <=> H+ + alcohol + phosphate | cytosol | - | WP_000114252.1 | -
PDT: NAD+:peptide-diphthamide N-(ADP-D-ribosyl)transferase | NAD+ + Peptide diphthamide <=> H+ + Nicotinamide + Peptide N-(ADP-D-ribosyl)diphthamide | cytosol | - | WI5_RS01405 or WP_000477822.1 | -
POHNADOR: primary_alcohol:NAD+ oxidoreductase | Primary alcohol + NAD+ <=> Aldehyde + H+ + NADH | cytosol | - | WI5_RS19155 or WP_001519241.1 or WI5_RS02025 or WP_000737365.1 or WP_001288714.1 or WI5_RS04360 or WI5_RS18265 or WI5_RS22100 or WI5_RS06180 or WP_001467879.1 or WI5_RS04145 or WP_000234743.1 or WP_001058802.1 or WP_000645188.1 | -
PPH: [Acetyl-CoA carboxylase] phosphate phosphohydrolase | [Acetyl-CoA carboxylase] phosphate + H2O <=> [Acetyl-CoA carboxylase] + H+ + phosphate | cytosol | - | WP_000482905.1 | -
PRDX: Peroxidase (Multiple Substrates) | Hydrogen peroxide + methanol => formaldehyde + 2 H2O | cytosol | 1.11.1.21, 1.11.1.6, 1.11.1.7 | (WI5_RS16285 or WI5_RS03795) or (WP_001199148.1 or WI5_RS03795) | -
SOHOR: Secondary_alcohol:NAD+ oxidoreductase | Secondary alcohol + NAD+ <=> H+ + Ketone + NADH | cytosol | - | WI5_RS19155 or WP_001519241.1 or WI5_RS02025 or WP_000737365.1 or WP_001288714.1 or WI5_RS22100 or WI5_RS18265 or WI5_RS04360 or WI5_RS06180 or WI5_RS04145 or WP_001467879.1 or WP_000234743.1 or WP_000645188.1 or WP_001058802.1 | -

Genes: WP_001090361.1, WI5_RS03725, WP_001298411.1, WP_001219237.1, WI5_RS10725, WI5_RS08235, WP_000357259.1, WI5_RS17160, WP_000651600.1, WP_000861334.1, WP_000635307.1, WI5_RS05055, WI5_RS04145, WP_001467879.1, WI5_RS06180, WP_000645188.1, WP_001058802.1, WP_000234743.1, WP_000737365.1, WI5_RS02025, WP_001519241.1, WI5_RS19155, WI5_RS22100, WI5_RS18265, WI5_RS04360, WP_001288714.1, WP_000114252.1, WI5_RS01405, WP_000477822.1, WP_000482905.1, WI5_RS16285, WI5_RS03795, WP_001199148.1